A KEGG organism pathway
Organism: Polaribacter reichenbachii (Prokaryotes > Bacteria > Bacteroidota > Polaribacter)
The steps and any description are KEGG's general ones. This genome's genes are matched to them by orthology.
Only part of this genome's gene assignments is listed here. (part 1 of 2)

[Reaction sequence 1]
1) D-Fructose 6-phosphate + D-Glyceraldehyde 3-phosphate <=> D-Erythrose 4-phosphate + D-Xylulose 5-phosphate (R01067, EC 2.2.1.1). Catalysed by transketolase: BW723_06245, BW723_10255, BW723_10390, BW723_10395, BW723_13080, BW723_13605.
2) D-Erythrose 4-phosphate + D-Fructose 6-phosphate <=> Sedoheptulose 7-phosphate + D-Glyceraldehyde 3-phosphate. Sedoheptulose 7-phosphate + D-Glyceraldehyde 3-phosphate <=> D-Erythrose 4-phosphate + D-Fructose 6-phosphate (R08575, EC 2.2.1.2). Catalysed by transaldolase: BW723_06240, BW723_10250, BW723_11020.
3) Sedoheptulose 7-phosphate + D-Glyceraldehyde 3-phosphate <=> D-Ribose 5-phosphate + D-Xylulose 5-phosphate (R01641, EC 2.2.1.1). Catalysed by transketolase: BW723_06245, BW723_10255, BW723_10390, BW723_10395, BW723_13080, BW723_13605.
4) D-Xylulose 5-phosphate <=> D-Ribulose 5-phosphate. D-Ribulose 5-phosphate <=> D-Xylulose 5-phosphate (R01529, EC 5.1.3.1). Catalysed by ribulose-phosphate 3-epimerase: BW723_08275.
5) D-Ribulose 5-phosphate <=> D-Ribose 5-phosphate. D-Ribose 5-phosphate <=> D-Ribulose 5-phosphate (R01056, EC 5.3.1.6). Catalysed by ribose 5-phosphate isomerase B: BW723_05065.

[Reaction sequence 2]
1) D-Galacturonate <=> D-Tagaturonate (R01983, EC 5.3.1.12). Catalysed by glucuronate isomerase: BW723_06425.
2) D-Tagaturonate <=> D-Altronate. D-Altronate + NAD+ <=> D-Tagaturonate + NADH + H+ (R02555, EC 1.1.1.58). Catalysed by tagaturonate reductase: BW723_03490, BW723_04185.
3) D-Altronate <=> 2-Dehydro-3-deoxy-D-gluconate. D-Altronate <=> 2-Dehydro-3-deoxy-D-gluconate + H2O (R01540, EC 4.2.1.7). Catalysed by altronate hydrolase: BW723_03485, BW723_04190.
4) 2-Dehydro-3-deoxy-D-gluconate <=> 2-Dehydro-3-deoxy-6-phospho-D-gluconate. ATP + 2-Dehydro-3-deoxy-D-gluconate <=> ADP + 2-Dehydro-3-deoxy-6-phospho-D-gluconate (R01541, EC 2.7.1.45). Catalysed by 2-dehydro-3-deoxygluconokinase: BW723_04460, BW723_04670, BW723_05595.
5) 2-Dehydro-3-deoxy-6-phospho-D-gluconate <=> Pyruvate + D-Glyceraldehyde 3-phosphate. 2-Dehydro-3-deoxy-6-phospho-D-gluconate <=> D-Glyceraldehyde 3-phosphate + Pyruvate (R05605, EC 4.1.2.14). Catalysed by 2-dehydro-3-deoxyphosphogluconate aldolase / (4S)-4-hydroxy-2-oxoglutarate aldolase: BW723_04455.

[Reaction sequence 3]
1) Acetyl-CoA <=> Acetyl phosphate. Acetyl-CoA + Orthophosphate <=> CoA + Acetyl phosphate (R00230, EC 2.3.1.8). Catalysed by phosphate acetyltransferase: BW723_15165.
2) Acetyl phosphate <=> Acetate. ATP + Acetate <=> ADP + Acetyl phosphate (R00315, EC 2.7.2.1). Catalysed by acetate kinase: BW723_15170.

[Reaction sequence 4]
1) Phosphoenolpyruvate + CO2 <=> Oxaloacetate. Orthophosphate + Oxaloacetate <=> H2O + Phosphoenolpyruvate + CO2 (R00345, EC 4.1.1.31). Catalysed by phosphoenolpyruvate carboxylase: BW723_07430.
2) Oxaloacetate <=> (S)-Malate. (S)-Malate + NAD+ <=> Oxaloacetate + NADH + H+ (R00342, EC 1.1.1.37). Catalysed by malate dehydrogenase: BW723_02085.

[Reaction sequence 5 (genes listed for only part of it)]
1) CO2 + D-Ribulose 1,5-bisphosphate <=> 3-Phospho-D-glycerate. Reaction R00024.
2) 3-Phospho-D-glycerate <=> 3-Phospho-D-glyceroyl phosphate. ATP + 3-Phospho-D-glycerate <=> ADP + 3-Phospho-D-glyceroyl phosphate (R01512, EC 2.7.2.3). Catalysed by phosphoglycerate kinase: BW723_04535.
3) 3-Phospho-D-glyceroyl phosphate <=> D-Glyceraldehyde 3-phosphate. D-Glyceraldehyde 3-phosphate + Orthophosphate + NAD+ <=> 3-Phospho-D-glyceroyl phosphate + NADH + H+ (R01061, EC 1.2.1.12). Catalysed by glyceraldehyde 3-phosphate dehydrogenase (phosphorylating): BW723_15030, BW723_16690.
4) D-Glyceraldehyde 3-phosphate <=> Glycerone phosphate (R01015, EC 5.3.1.1). Catalysed by triosephosphate isomerase (TIM): BW723_09245.
5) D-Glyceraldehyde 3-phosphate + Glycerone phosphate <=> D-Fructose 1,6-bisphosphate. D-Fructose 1,6-bisphosphate <=> Glycerone phosphate + D-Glyceraldehyde 3-phosphate (R01068, EC 4.1.2.13). Catalysed by fructose-bisphosphate aldolase, class II: BW723_02470.
6) D-Fructose 1,6-bisphosphate <=> D-Fructose 6-phosphate. D-Fructose 1,6-bisphosphate + H2O <=> D-Fructose 6-phosphate + Orthophosphate (R00762, EC 3.1.3.11). Catalysed by fructose-1,6-bisphosphatase I: BW723_06895.
7) D-Fructose 6-phosphate + D-Glyceraldehyde 3-phosphate <=> D-Erythrose 4-phosphate + D-Xylulose 5-phosphate. Reaction R01067 (BW723_06245, BW723_10255, BW723_10390, BW723_10395, BW723_13080, BW723_13605), as in step 1 of reaction sequence 1.
8) D-Erythrose 4-phosphate + Glycerone phosphate <=> Sedoheptulose 1,7-bisphosphate. Sedoheptulose 1,7-bisphosphate <=> Glycerone phosphate + D-Erythrose 4-phosphate (R01829, EC 4.1.2.13). Catalysed by fructose-bisphosphate aldolase, class II: BW723_02470.
9) From the product of step 7: D-Erythrose 4-phosphate + D-Fructose 6-phosphate <=> Sedoheptulose 7-phosphate + D-Glyceraldehyde 3-phosphate. Reaction R08575 (BW723_06240, BW723_10250, BW723_11020), as in step 2 of reaction sequence 1.
10) From the product of step 8: Sedoheptulose 1,7-bisphosphate <=> Sedoheptulose 7-phosphate. Reaction R01845.
11) Sedoheptulose 7-phosphate + D-Glyceraldehyde 3-phosphate <=> D-Ribose 5-phosphate + D-Xylulose 5-phosphate. Reaction R01641 (BW723_06245, BW723_10255, BW723_10390, BW723_10395, BW723_13080, BW723_13605), as in step 3 of reaction sequence 1.
12) D-Ribose 5-phosphate <=> D-Ribulose 5-phosphate. Reaction R01056 (BW723_05065), as in step 5 of reaction sequence 1.
13) From the product of step 11: D-Xylulose 5-phosphate <=> D-Ribulose 5-phosphate. Reaction R01529 (BW723_08275), as in step 4 of reaction sequence 1.
14) D-Ribulose 5-phosphate <=> D-Ribulose 1,5-bisphosphate. Reaction R01523.

[Reaction sequence 6 (genes listed for only part of it)]
1) beta-D-Glucose 6-phosphate <=> D-Glucono-1,5-lactone 6-phosphate. Reaction R02736 or R10907.
2) D-Glucono-1,5-lactone 6-phosphate <=> 6-Phospho-D-gluconate. D-Glucono-1,5-lactone 6-phosphate + H2O <=> 6-Phospho-D-gluconate (R02035, EC 3.1.1.31). Catalysed by 6-phosphogluconolactonase: BW723_00135, BW723_03865.
3) 6-Phospho-D-gluconate <=> D-Ribulose 5-phosphate. 6-Phospho-D-gluconate + NADP+ <=> D-Ribulose 5-phosphate + CO2 + NADPH + H+ (R01528, EC 1.1.1.44). Catalysed by 6-phosphogluconate dehydrogenase: BW723_12690. Alternatively: 6-Phospho-D-gluconate + NAD+ <=> D-Ribulose 5-phosphate + CO2 + NADH + H+ (R10221, EC 1.1.1.343). Catalysed by 6-phosphogluconate dehydrogenase: BW723_12690.
4) D-Ribulose 5-phosphate <=> D-Xylulose 5-phosphate. Reaction R01529 (BW723_08275), as in step 4 of reaction sequence 1.
5) From the product of step 3: D-Ribulose 5-phosphate <=> D-Ribose 5-phosphate. Reaction R01056 (BW723_05065), as in step 5 of reaction sequence 1.
6) D-Ribose 5-phosphate + D-Xylulose 5-phosphate <=> Sedoheptulose 7-phosphate + D-Glyceraldehyde 3-phosphate. Reaction R01641 (BW723_06245, BW723_10255, BW723_10390, BW723_10395, BW723_13080, BW723_13605), as in step 3 of reaction sequence 1.
7) Sedoheptulose 7-phosphate + D-Glyceraldehyde 3-phosphate <=> D-Erythrose 4-phosphate + D-Fructose 6-phosphate. Reaction R08575 (BW723_06240, BW723_10250, BW723_11020), as in step 2 of reaction sequence 1.
8) D-Erythrose 4-phosphate + D-Xylulose 5-phosphate <=> D-Fructose 6-phosphate + D-Glyceraldehyde 3-phosphate. Reaction R01067 (BW723_06245, BW723_10255, BW723_10390, BW723_10395, BW723_13080, BW723_13605), as in step 1 of reaction sequence 1.
9) D-Fructose 6-phosphate <=> alpha-D-Glucose 6-phosphate. alpha-D-Glucose 6-phosphate <=> D-Fructose 6-phosphate (R13199, EC 5.3.1.9). Catalysed by glucose-6-phosphate isomerase: BW723_06470.
10) alpha-D-Glucose 6-phosphate <=> beta-D-Glucose 6-phosphate (R02739, EC 5.3.1.9). Catalysed by glucose-6-phosphate isomerase: BW723_06470.

[Reaction sequence 7 (genes listed for only part of it)]
1) Acetyl-CoA <=> Pyruvate. Reaction R01196 or R10866.
2) Pyruvate <=> Phosphoenolpyruvate. ATP + Pyruvate + H2O <=> AMP + Phosphoenolpyruvate + Orthophosphate (R00199, EC 2.7.9.2). Catalysed by pyruvate, water dikinase: BW723_10695.
3) Phosphoenolpyruvate <=> Oxaloacetate. Reaction R00345 (BW723_07430), as in step 1 of reaction sequence 4.
4) Oxaloacetate <=> (S)-Malate. Reaction R00342 (BW723_02085), as in step 2 of reaction sequence 4.
5) (S)-Malate <=> Fumarate. (S)-Malate <=> Fumarate + H2O (R01082, EC 4.2.1.2). Catalysed by fumarate hydratase, class II: BW723_12470.
6) Fumarate <=> Succinate. Quinone + Succinate <=> Hydroquinone + Fumarate (R02164, EC 1.3.5.1). Catalysed by succinate dehydrogenase flavoprotein subunit: sdhA (BW723_05630); succinate dehydrogenase iron-sulfur subunit: BW723_05635; succinate dehydrogenase cytochrome b subunit: BW723_05625.
7) Succinate <=> Succinyl-CoA. ATP + Succinate + CoA <=> ADP + Orthophosphate + Succinyl-CoA (R00405, EC 6.2.1.5). Catalysed by succinyl-CoA synthetase alpha subunit: BW723_15265; succinyl-CoA synthetase beta subunit: BW723_11850.
8) Succinyl-CoA <=> 2-Oxoglutarate. Reaction R01197.
9) 2-Oxoglutarate <=> Isocitrate. Isocitrate + NADP+ <=> 2-Oxoglutarate + CO2 + NADPH + H+ (R00267, EC 1.1.1.42). Catalysed by isocitrate dehydrogenase: BW723_10740.
10) Isocitrate <=> cis-Aconitate. Isocitrate <=> cis-Aconitate + H2O (R01900, EC 4.2.1.3). Catalysed by aconitate hydratase 2 / 2-methylisocitrate dehydratase: BW723_13410; aconitate hydratase A / 2-methylisocitrate dehydratase: BW723_13415.
11) cis-Aconitate <=> Citrate. Citrate <=> cis-Aconitate + H2O (R01325, EC 4.2.1.3). Catalysed by aconitate hydratase 2 / 2-methylisocitrate dehydratase: BW723_13410; aconitate hydratase A / 2-methylisocitrate dehydratase: BW723_13415.
12) Citrate <=> (3S)-Citryl-CoA. Reaction R01322.
13) (3S)-Citryl-CoA <=> Oxaloacetate + Acetyl-CoA. Reaction R00354.

[Reaction sequence 8 (genes listed for only part of it)]
1) Sulfate <=> Adenylyl sulfate. ATP + Sulfate <=> Diphosphate + Adenylyl sulfate (R00529, EC 2.7.7.4). Catalysed by sulfate adenylyltransferase subunit 1: BW723_08785; sulfate adenylyltransferase subunit 2: BW723_08780.
2) Adenylyl sulfate <=> 3'-Phosphoadenylyl sulfate. Reaction R00509.
3) 3'-Phosphoadenylyl sulfate <=> Sulfite. Thioredoxin + 3'-Phosphoadenylyl sulfate <=> Thioredoxin disulfide + Sulfite + Adenosine 3',5'-bisphosphate (R02021, EC 1.8.4.8). Catalysed by phosphoadenosine phosphosulfate reductase: BW723_08775.
4) Sulfite <=> Hydrogen sulfide. Hydrogen sulfide + 3 NADP+ + 3 H2O <=> Sulfite + 3 NADPH + 3 H+ (R00858, EC 1.8.1.2). Catalysed by sulfite reductase (NADPH) flavoprotein alpha-component: BW723_17575. Alternatively: Hydrogen sulfide + 6 Oxidized ferredoxin + 3 H2O <=> Sulfite + 6 Reduced ferredoxin + 6 H+ (R00859, EC 1.8.7.1). Catalysed by sulfite reductase (ferredoxin): BW723_08790.

[Reaction sequence 9]
1) Nitrate <=> Nitrite. Nitrite + H2O + 2 Oxidized ferredoxin <=> Nitrate + 2 Reduced ferredoxin (R00791, EC 1.7.7.2). Catalysed by ferredoxin-nitrate reductase: BW723_00880.
2) Nitrite <=> Ammonia. Ammonia + 3 NAD+ + 2 H2O <=> Nitrite + 3 NADH + 3 H+ (R00787, EC 1.7.1.15). Catalysed by nitrite reductase (NADH) large subunit: BW723_00915; nitrite reductase (NADH) small subunit: BW723_00910.

[Further reactions]
* Acetyl-CoA <=> Malonyl-CoA. ATP + Acetyl-CoA + HCO3- <=> ADP + Orthophosphate + Malonyl-CoA (R00742, EC 6.4.1.2). Catalysed by acetyl-CoA carboxylase, biotin carboxylase subunit: BW723_04490; acetyl-CoA carboxylase carboxyl transferase subunit alpha: BW723_12455; acetyl-CoA carboxylase carboxyl transferase subunit beta: BW723_02475.
* (S)-Methylmalonyl-CoA <=> (R)-Methylmalonyl-CoA. (R)-Methylmalonyl-CoA <=> (S)-Methylmalonyl-CoA (R02765, EC 5.1.99.1). Catalysed by methylmalonyl-CoA/ethylmalonyl-CoA epimerase: BW723_07235.
* (R)-Methylmalonyl-CoA <=> Succinyl-CoA (R00833, EC 5.4.99.2). Catalysed by methylmalonyl-CoA mutase: BW723_09895, BW723_09900.
* (S)-3-Hydroxybutanoyl-CoA <=> Acetoacetyl-CoA. (S)-3-Hydroxybutanoyl-CoA + NAD+ <=> Acetoacetyl-CoA + NADH + H+ (R01975, EC 1.1.1.35). Catalysed by 3-hydroxyacyl-CoA dehydrogenase: BW723_00225.
* Acetoacetyl-CoA <=> Acetyl-CoA. 2 Acetyl-CoA <=> CoA + Acetoacetyl-CoA (R00238, EC 2.3.1.16, 2.3.1.9). Catalysed by acetyl-CoA C-acetyltransferase: BW723_10615; acetyl-CoA acyltransferase: BW723_00230.
* Catechol <=> 2-Hydroxymuconate semialdehyde. Catechol + Oxygen <=> 2-Hydroxymuconate semialdehyde (R00816, EC 1.13.11.2). Catalysed by catechol 2,3-dioxygenase: BW723_06940.
* 2-Hydroxymuconate semialdehyde <=> 2-Hydroxymuconate. 2-Hydroxymuconate semialdehyde + NAD+ + H2O <=> 2-Hydroxymuconate + NADH + H+ (R02762, EC 1.2.1.85). Catalysed by aminomuconate-semialdehyde/2-hydroxymuconate-6-semialdehyde dehydrogenase: BW723_00735.
* 4-Methylcatechol <=> 2-Hydroxy-5-methyl-cis,cis-muconic semialdehyde. 4-Methylcatechol + Oxygen <=> 2-Hydroxy-5-methyl-cis,cis-muconic semialdehyde (R05295, EC 1.13.11.2). Catalysed by catechol 2,3-dioxygenase: BW723_06940.
* 2-Hydroxy-5-methyl-cis,cis-muconic semialdehyde <=> 2-Hydroxy-5-methyl-cis,cis-muconate. 2-Hydroxy-5-methyl-cis,cis-muconic semialdehyde + NAD+ + H2O <=> 2-Hydroxy-5-methyl-cis,cis-muconate + NADH + H+ (R05353, EC 1.2.1.85). Catalysed by aminomuconate-semialdehyde/2-hydroxymuconate-6-semialdehyde dehydrogenase: BW723_00735.
* (2S)-Ethylmalonyl-CoA <=> (2R)-Ethylmalonyl-CoA (R09979, EC 5.1.99.1). Catalysed by methylmalonyl-CoA/ethylmalonyl-CoA epimerase: BW723_07235.
* Oxaloacetate + Acetyl-CoA <=> Citrate. Citrate + CoA <=> Acetyl-CoA + H2O + Oxaloacetate (R00351, EC 2.3.3.1). Catalysed by citrate synthase: BW723_01420.
* Isocitrate <=> Oxalosuccinate. Isocitrate + NADP+ <=> Oxalosuccinate + NADPH + H+ (R01899, EC 1.1.1.42). Catalysed by isocitrate dehydrogenase: BW723_10740.
* Oxalosuccinate <=> 2-Oxoglutarate. Oxalosuccinate <=> 2-Oxoglutarate + CO2 (R00268, EC 1.1.1.42). Catalysed by isocitrate dehydrogenase: BW723_10740.
* 2-Oxoglutarate <=> L-Glutamate. L-Glutamate + NADP+ + H2O <=> 2-Oxoglutarate + Ammonia + NADPH + H+ (R00248, EC 1.4.1.13, 1.4.1.4). Catalysed by glutamate dehydrogenase (NADP+): BW723_05210; glutamate synthase (NADPH) large chain: BW723_09560; glutamate synthase (NADPH) small chain: gltD (BW723_09555).
* 5-Oxopentanoate <=> Glutarate. 5-Oxopentanoate + NAD+ + H2O <=> Glutarate + NADH + H+ (R02401, EC 1.2.1.20). Catalysed by succinate-semialdehyde dehydrogenase / glutarate-semialdehyde dehydrogenase: BW723_09850.
* Glutaryl-CoA <=> Crotonoyl-CoA. Glutaryl-CoA + Electron-transferring flavoprotein <=> Crotonoyl-CoA + Reduced electron-transferring flavoprotein + CO2 (R02488, EC 1.3.8.6). Catalysed by glutaryl-CoA dehydrogenase: BW723_03065.
* Glycine <=> L-Serine. 5,10-Methylenetetrahydrofolate + Glycine + H2O <=> Tetrahydrofolate + L-Serine (R00945, EC 2.1.2.1). Catalysed by glycine hydroxymethyltransferase: glyA (BW723_13710).
* Hydroxypyruvate <=> D-Glycerate. D-Glycerate + NAD+ <=> Hydroxypyruvate + NADH + H+ (R01388, EC 1.1.1.81). Catalysed by glyoxylate/hydroxypyruvate reductase: BW723_16085.
* D-Glycerate <=> 2-Phospho-D-glycerate. D-Glycerate + ATP <=> 2-Phospho-D-glycerate + ADP (R08572, EC 2.7.1.165). Catalysed by glycerate 2-kinase: BW723_03940.
* 2-Phospho-D-glycerate <=> Phosphoenolpyruvate. 2-Phospho-D-glycerate <=> Phosphoenolpyruvate + H2O (R00658, EC 4.2.1.11). Catalysed by enolase 1/2/3: BW723_01425.
* trans-Cinnamate <=> cis-3-(3-Carboxyethenyl)-3,5-cyclohexadiene-1,2-diol. trans-Cinnamate + Oxygen + NADH + H+ <=> cis-3-(3-Carboxyethenyl)-3,5-cyclohexadiene-1,2-diol + NAD+ (R06783, EC 1.14.12.19). Catalysed by 3-phenylpropionate/trans-cinnamate dioxygenase ferredoxin reductase component: BW723_04390.
* (3S)-3-Hydroxyadipyl-CoA <=> 3-Oxoadipyl-CoA. (3S)-3-Hydroxyadipyl-CoA + NAD+ <=> 3-Oxoadipyl-CoA + NADH + H+ (R06941, EC 1.1.1.157). Catalysed by 3-hydroxybutyryl-CoA dehydrogenase: BW723_13480.
* 3-Oxoadipyl-CoA <=> Succinyl-CoA. Succinyl-CoA + Acetyl-CoA <=> CoA + 3-Oxoadipyl-CoA (R00829, EC 2.3.1.16). Catalysed by acetyl-CoA acyltransferase: BW723_00230.
* Coenzyme M 7-mercaptoheptanoylthreonine-phosphate heterodisulfide <=> Coenzyme B + Coenzyme M. Coenzyme M 7-mercaptoheptanoylthreonine-phosphate heterodisulfide + Dihydromethanophenazine <=> Coenzyme B + Coenzyme M + Methanophenazine (R04540, EC 1.8.98.1). Catalysed by heterodisulfide reductase subunit D: BW723_15000.
* Acetate <=> Acetyl-CoA. ATP + Acetate + CoA <=> AMP + Diphosphate + Acetyl-CoA (R00235, EC 6.2.1.1). Catalysed by acetyl-CoA synthetase: BW723_03270, BW723_03700, BW723_16925.
* 10-Formyltetrahydrofolate <=> 5,10-Methenyltetrahydrofolate. 5,10-Methenyltetrahydrofolate + H2O <=> 10-Formyltetrahydrofolate + H+ (R01655, EC 3.5.4.9). Catalysed by methylenetetrahydrofolate dehydrogenase (NADP+) / methenyltetrahydrofolate cyclohydrolase: BW723_11890.
* 5,10-Methenyltetrahydrofolate <=> 5,10-Methylenetetrahydrofolate. 5,10-Methylenetetrahydrofolate + NADP+ <=> 5,10-Methenyltetrahydrofolate + NADPH (R01220, EC 1.5.1.5). Catalysed by methylenetetrahydrofolate dehydrogenase (NADP+) / methenyltetrahydrofolate cyclohydrolase: BW723_11890.
* 5,10-Methylenetetrahydrofolate <=> 5-Methyltetrahydrofolate. 5-Methyltetrahydrofolate + NAD+ <=> 5,10-Methylenetetrahydrofolate + NADH + H+ (R07168, EC 1.5.1.54). Catalysed by methylenetetrahydrofolate reductase (NADH): BW723_08835.
* (2R)-3-Sulfolactate <=> 3-Sulfopyruvate. (2R)-3-Sulfolactate + NAD+ <=> 3-Sulfopyruvate + NADH + H+ (R07136, EC 1.1.1.37). Catalysed by malate dehydrogenase: BW723_02085.
* L-Aspartate <=> 4-Phospho-L-aspartate. ATP + L-Aspartate <=> ADP + 4-Phospho-L-aspartate (R00480, EC 2.7.2.4). Catalysed by aspartate kinase: BW723_06905; bifunctional aspartokinase / homoserine dehydrogenase 1: BW723_07115, BW723_08745.
* 4-Phospho-L-aspartate <=> L-Aspartate 4-semialdehyde. L-Aspartate 4-semialdehyde + Orthophosphate + NADP+ <=> 4-Phospho-L-aspartate + NADPH + H+ (R02291, EC 1.2.1.11). Catalysed by aspartate-semialdehyde dehydrogenase: BW723_03320.
* L-Ribulose 5-phosphate <=> D-Xylulose 5-phosphate (R05850, EC 5.1.3.4). Catalysed by L-ribulose-5-phosphate 4-epimerase: araD (BW723_06385).
* D-Fructose 6-phosphate <=> D-Fructose 1,6-bisphosphate. ATP + D-Fructose 6-phosphate <=> ADP + D-Fructose 1,6-bisphosphate (R00756, EC 2.7.1.11). Catalysed by 6-phosphofructokinase 1: BW723_15035.
* Oxaloacetate <=> Phosphoenolpyruvate. ATP + Oxaloacetate <=> ADP + Phosphoenolpyruvate + CO2 (R00341, EC 4.1.1.49). Catalysed by phosphoenolpyruvate carboxykinase (ATP): BW723_08565.
* (S)-Malate <=> Pyruvate + CO2. (S)-Malate + NADP+ <=> Pyruvate + CO2 + NADPH + H+ (R00216, EC 1.1.1.40). Catalysed by malate dehydrogenase (oxaloacetate-decarboxylating)(NADP+): BW723_09100.
* (Z)-But-2-ene-1,2,3-tricarboxylate <=> (2S,3R)-3-Hydroxybutane-1,2,3-tricarboxylate. (2S,3R)-3-Hydroxybutane-1,2,3-tricarboxylate <=> (Z)-But-2-ene-1,2,3-tricarboxylate + H2O (R04425, EC 4.2.1.99). Catalysed by aconitate hydratase 2 / 2-methylisocitrate dehydratase: BW723_13410; aconitate hydratase A / 2-methylisocitrate dehydratase: BW723_13415.
* Glycolaldehyde <=> Glycolate. Glycolaldehyde + NAD+ + H2O <=> Glycolate + NADH + H+ (R01333, EC 1.2.1.21). Catalysed by lactaldehyde dehydrogenase / glycolaldehyde dehydrogenase: BW723_04020.

Name of this pathway: Microbial metabolism in diverse environments - Polaribacter reichenbachii
KEGG pathway prn01120
Class: Pathway map
